AGORA2 Clostridium tyrobutyricum DSM 2637: Cholesterol metabolism
Organism: Clostridium tyrobutyricum DSM 2637
3 reactions and 2 genes.

1. Dimethylallyltranstransferase (DMATT), EC 2.5.1.1
   Dimethylallyl diphosphate + Isopentenyl diphosphate => Geranyl diphosphate + Diphosphate  (cytosol)
   Genes: unknown gene and g.207086.CDS.878 and unknown genes

2. Geranyltranstransferase (GRTT), EC 2.5.1.10
   Geranyl diphosphate + Isopentenyl diphosphate => Farnesyl diphosphate + Diphosphate  (cytosol)
   Genes: unknown genes and g.207086.CDS.878

3. Farnesyltranstransferase (FRTT), EC 2.5.1.29
   Farnesyl diphosphate + Isopentenyl diphosphate => 2-trans,6-trans,10-trans-geranylgeranyl diphosphate(3-) + Diphosphate  (cytosol)
   Genes: g.207086.CDS.616

Genes: g.207086.CDS.878, g.207086.CDS.616